AGORA2 Acinetobacter baumannii ATCC 17978: Beta-alanine metabolism
Organism: Acinetobacter baumannii ATCC 17978
5 reactions and 8 genes.

1. Aminobutyraldehyde Dehydrogenase, EC 1.2.1.-, 1.2.1.19, 1.2.1.3
   4-Aminobutanal + H2O + NAD+ -> 4-Aminobutanoate + 2 H+ + NADH  (cytosol)
   Genes: (Acinetobacter_baumannii_ATCC_17978__.RAST.CDS.2322 or Acinetobacter_baumannii_ATCC_17978__.RAST.CDS.228 or Acinetobacter_baumannii_ATCC_17978__.RAST.CDS.3612 or Acinetobacter_baumannii_ATCC_17978__.RAST.CDS.2477 or Acinetobacter_baumannii_ATCC_17978__.RAST.CDS.1875) or Acinetobacter_baumannii_ATCC_17978__.RAST.CDS.2468
   Rhea 19108; KEGG R02549; MetaNetX MNXR95191

2. 4-Aminobutyraldehyde:nad[c]+ oxidoreductase, EC 1.2.1.3
   4-Aminobutanal + H2O + NADP+ <-> 4-Aminobutanoate + 2 H+ + NADPH  (cytosol)
   Genes: Acinetobacter_baumannii_ATCC_17978__.RAST.CDS.3612 or Acinetobacter_baumannii_ATCC_17978__.RAST.CDS.228 or Acinetobacter_baumannii_ATCC_17978__.RAST.CDS.2477 or Acinetobacter_baumannii_ATCC_17978__.RAST.CDS.1875 or Acinetobacter_baumannii_ATCC_17978__.RAST.CDS.2322
   MetaNetX MNXR14923

3. Aspartate 1-Decarboxylase, EC 4.1.1.11, 4.1.1.15
   L-aspartate + H+ -> beta-alanine + CO2  (cytosol)
   Genes: Acinetobacter_baumannii_ATCC_17978__.RAST.CDS.2198
   Rhea 19500; KEGG R00489; MetaNetX MNXR96077

4. B-alanine-pyruvate aminotransferase, EC 2.6.1.18
   beta-alanine + Pyruvate <-> L-alanine + 3-oxopropanoate  (cytosol)
   Genes: Acinetobacter_baumannii_ATCC_17978__.RAST.CDS.14
   MetaNetX MNXR738

5. Beta-Aminopropion Aldehyde:NAD+ Oxidoreductase
   beta-Aminopropion aldehyde + H2O + NAD+ -> beta-alanine + 2 H+ + NADH  (cytosol)
   Genes: Acinetobacter_baumannii_ATCC_17978__.RAST.CDS.2322 or Acinetobacter_baumannii_ATCC_17978__.RAST.CDS.2477 or Acinetobacter_baumannii_ATCC_17978__.RAST.CDS.1875 or Acinetobacter_baumannii_ATCC_17978__.RAST.CDS.3612 or Acinetobacter_baumannii_ATCC_17978__.RAST.CDS.228
   MetaNetX MNXR95891

Genes: Acinetobacter_baumannii_ATCC_17978__.RAST.CDS.2322, Acinetobacter_baumannii_ATCC_17978__.RAST.CDS.228, Acinetobacter_baumannii_ATCC_17978__.RAST.CDS.3612, Acinetobacter_baumannii_ATCC_17978__.RAST.CDS.2477, Acinetobacter_baumannii_ATCC_17978__.RAST.CDS.1875, Acinetobacter_baumannii_ATCC_17978__.RAST.CDS.2468, Acinetobacter_baumannii_ATCC_17978__.RAST.CDS.14, Acinetobacter_baumannii_ATCC_17978__.RAST.CDS.2198